Organism: Mus musculus
Category: Metabolic

Summary:
A triglyceride (TG, triacylglycerol, TAG, or triacylglyceride) is an ester derived from glycerol and three fatty acids. Triglycerides are the main constituents of body fat in humans and other animals, as well as vegetable fat. They are also present in the blood to enable the bidirectional transference of adipose fat and blood glucose from the liver, and are a major component of human skin oils (Wikipedia). De novo biosynthesis of triglycerides is also known as the phosphatidic acid pathway, and it is mainly associated with the liver and adipose tissue. All membrane-localized enzymes are coloured dark green in the image. First, dihydroxyacetone phosphate (or glycerone phosphate) from glycolysis is used by the cytosolic enzyme glycerol-3-phosphate dehydrogenase [NAD(+)] to synthesize sn-glycerol 3-phosphate. Second, the mitochondrial outer membrane enzyme glycerol-3-phosphate acyltransferase esterifies an acyl-group to the sn-1 position of sn-glycerol 3-phosphate to form 1-acyl-sn-glycerol 3-phosphate (lysophosphatidic acid or LPA). The next three steps are localized to the endoplasmic reticulum membrane. The enzyme 1-acyl-sn-glycerol-3-phosphate acyltransferase converts LPA into phosphatidic acid (1,2-diacyl-sn-glycerol 3-phosphate) by esterifying an acyl-group to the sn-2 position of the glycerol backbone. Next, magnesium-dependent phosphatidate phosphatase catalyzes the conversion of phosphatidic acid into diacylglycerol. Last, the enzyme diacylglycerol O-acyltransferase synthesizes triacylglycerol from diacylglycerol and a fatty acyl-CoA.

Proteins:
Diacylglycerol O-acyltransferase 1 (Dgat1, Q9Z2A7); Glycerol-3-phosphate acyltransferase 1, mitochondrial (Gpam, Q61586); Phosphatidate phosphatase LPIN1 (Lpin1, Q91ZP3); 1-acyl-sn-glycerol-3-phosphate acyltransferase beta (Agpat2, Q8K3K7); Glycerol-3-phosphate dehydrogenase [NAD(+)], cytoplasmic (Gpd1, P13707)

Metabolites:
Anteisoheptadecanoyl-CoA; Coenzyme A; DG(i-24:0/a-17:0/0:0); Dihydroxyacetone phosphate; Glycerol 3-phosphate; Hydrogen Ion; Isooctadecanoyl-CoA; Isotetracosanoyl-CoA; LPA(i-24:0/0:0); NAD; NADH; PA(i-24:0/a-17:0); Phosphate; TG(i-24:0/a-17:0/i-18:0); Water

Reactions:
1. NADH + Dihydroxyacetone phosphate + Hydrogen Ion => NAD + Glycerol 3-phosphate; catalyst: Glycerol-3-phosphate dehydrogenase [NAD(+)], cytoplasmic (Gpd1)
2. Isotetracosanoyl-CoA + Glycerol 3-phosphate => Coenzyme A + LPA(i-24:0/0:0); catalyst: Glycerol-3-phosphate acyltransferase 1, mitochondrial (Gpam)
3. Transport: LPA(i-24:0/0:0) [Mitochondrial Outer Membrane] => LPA(i-24:0/0:0) [Endoplasmic Reticulum Membrane]
4. Anteisoheptadecanoyl-CoA + LPA(i-24:0/0:0) => Coenzyme A + PA(i-24:0/a-17:0); catalyst: 1-acyl-sn-glycerol-3-phosphate acyltransferase beta (Agpat2)
5. Water + PA(i-24:0/a-17:0) => DG(i-24:0/a-17:0/0:0) + Phosphate; catalyst: Phosphatidate phosphatase LPIN1 (Lpin1)
6. Isooctadecanoyl-CoA + DG(i-24:0/a-17:0/0:0) => Coenzyme A + TG(i-24:0/a-17:0/i-18:0); catalyst: Diacylglycerol O-acyltransferase 1 (Dgat1)

Linked pathways:
Glycolysis via Dihydroxyacetone phosphate

Pathway: De Novo Triacylglycerol Biosynthesis TG(i-24:0/a-17:0/i-18:0) (SMP0104497, PW105537)